One subsystem of Duganella_sp_CF402_proteins_newids (pranjan77/syncom_tests), a genome-scale metabolic model of Duganella sp. CF402: 20 reactions and 13 genes.
The model file names no subsystems; reactions are grouped by the subsystem or pathway that their identifiers have in BiGG, VMH, KEGG or MetaCyc, so a group may be only a fragment of its pathway.

1. Biotin synthase (ala-L producing)
   L-Cysteine + Dethiobiotin <=> L-Alanine + Biotin + 2 H+  (cytosol)
   MetaNetX MNXR96341

2. Biotin synthase, EC 2.8.1.6
   Dethiobiotin + 2 Sulfur <=> Biotin + Hydrogen sulfide  (cytosol)
   Genes: Duganella_sp_CF402_Ga0066743_5155
   MetaNetX MNXR138148

3. Chorismate pyruvate lyase, EC 4.1.3.40
   Chorismate => 4-Hydroxybenzoate + Pyruvate  (cytosol)
   Genes: Duganella_sp_CF402_Ga0066743_3042
   Rhea 16505, 16506; KEGG R01302; MetaNetX MNXR96711

4. Dihydrofolate reductase, EC 1.5.1.3
   7,8-Dihydrofolate + H+ + NADPH <=> NADP+ + 5,6,7,8-Tetrahydrofolate  (cytosol)
   Genes: Duganella_sp_CF402_Ga0066743_0850 or Duganella_sp_CF402_Ga0066743_1006
   Rhea 15009, 15010; KEGG R00939; MetaNetX MNXR97401

5. 1,4-dihydroxy-2-napthoyl-CoA synthase
   H+ + O-Succinylbenzoyl-CoA => 1,4-dihydroxy-2-napthoyl-CoA + H2O  (cytosol)
   MetaNetX MNXR97412

6. 1,4-dihydroxy-2-napthoyl-CoA thioesterase
   1,4-dihydroxy-2-napthoyl-CoA + H2O => CoA + 1,4-Dihydroxy-2-naphthoate + H+  (cytosol)
   Genes: Duganella_sp_CF402_Ga0066743_0076 or Duganella_sp_CF402_Ga0066743_5138
   MetaNetX MNXR97413

7. MNXR18583
   Reduced FMN + NADH + O2 <=> H+ + Barbiturate + 5,6-Dimethylbenzimidazole + D-Erythrose 4-phosphate + H2O + NAD+  (cytosol)

8. FMN adenylyltransferase, EC 2.7.7.2
   ATP + FMN C17H19N4O9P + H+ => FAD + Diphosphate  (cytosol)
   Genes: Duganella_sp_CF402_Ga0066743_2620 or Duganella_sp_CF402_Ga0066743_4001
   Rhea 17237, 17238; KEGG R00161; MetaNetX MNXR95501

9. Glutamate-1-semialdehyde aminotransferase, EC 5.4.3.8
   L-Glutamate 1-semialdehyde <=> 5-Amino-4-oxopentanoate  (cytosol)
   Genes: Duganella_sp_CF402_Ga0066743_3033 or Duganella_sp_CF402_Ga0066743_3289
   Rhea 14265, 14266; KEGG R02272; MetaNetX MNXR99850

10. GSEALD
   L-Glutamate 1-semialdehyde + H2O + NADP+ => L-Glutamate + 2 H+ + NADPH  (cytosol)

11. Pyridoxal 5-phosphate synthase, EC 4.3.3.6
   Glyceraldehyde 3-phosphate + L-Glutamine + D-Ribulose 5-phosphate <=> L-Glutamate + 3 H2O + H+ + Phosphate + Pyridoxal 5'-phosphate  (cytosol)
   KEGG R07456; MetaNetX MNXR103369

12. Glutathione oxidoreductase, EC 1.8.1.7
   Oxidized glutathione + H+ + NADPH <=> 2 Reduced glutathione + NADP+  (cytosol)
   Rhea 11740, 11741; KEGG R00115; MetaNetX MNXR100098

13. Isopentenyl-diphosphate D-isomerase, EC 5.3.3.2
   Isopentenyl diphosphate <=> Dimethylallyl diphosphate  (cytosol)
   Rhea 23284, 23285; KEGG R01123; MetaNetX MNXR100796

14. Dimethylallyltranstransferase, EC 2.5.1.1
   Dimethylallyl diphosphate + Isopentenyl diphosphate => Geranyl diphosphate + Diphosphate  (cytosol)
   Genes: Duganella_sp_CF402_Ga0066743_4272
   Rhea 22408, 22409; KEGG R01658; MetaNetX MNXR97512

15. Geranyltranstransferase, EC 2.5.1.10
   Geranyl diphosphate + Isopentenyl diphosphate => Farnesyl diphosphate + Diphosphate  (cytosol)
   Genes: Duganella_sp_CF402_Ga0066743_4272
   Rhea 19361, 19362; KEGG R02003; MetaNetX MNXR99634

16. Octaprenyl pyrophosphate synthase, EC 2.5.1.90
   Farnesyl diphosphate + 5 Isopentenyl diphosphate => All-trans-Octaprenyl diphosphate + 5 Diphosphate  (cytosol)
   Genes: Duganella_sp_CF402_Ga0066743_4023
   Rhea 27798, 27799; KEGG R09248; MetaNetX MNXR102153

17. Nicotinamide-nucleotide amidase, EC 3.5.1.42
   H2O + NMN => Ammonium + Nicotinate D-ribonucleotide  (cytosol)
   Genes: Duganella_sp_CF402_Ga0066743_3235
   Rhea 12400, 12401; KEGG R02322; MetaNetX MNXR101969

18. Nmn hydrolysis, EC 3.1.3.-, 3.1.3.5
   H2O + NMN => Phosphate + N Ribosylnicotinamide  (extracellular space)
   Rhea 30815, 30816; KEGG R02323; MetaNetX MNXR101970

19. Pyridoxine kinase, EC 2.7.1.35
   ATP + Pyridoxine => ADP + H+ + Pyridoxine 5'-phosphate  (cytosol)
   Rhea 25108, 25109; KEGG R01909; MetaNetX MNXR103362

20. Pyridoxine 5'-phosphate oxidase (anaerboic
   NAD+ + Pyridoxine 5'-phosphate => H+ + NADH + Pyridoxal 5'-phosphate  (cytosol)
   MetaNetX MNXR102437

Subsystem: Cofactor and Prosthetic Group Biosynthesis